Fatty Acid Degradation in Merdimonas faecis
Subsystem of 1653435.3 (emmamglass/ProbioticsAndWomensHealth), a genome-scale metabolic model of Merdimonas faecis. It holds 3 reactions and 5 genes.
The model file names no subsystems; reactions are grouped by the subsystem or pathway that their identifiers have in BiGG, VMH, KEGG or MetaCyc, so a group may be only a fragment of its pathway.
Identifiers like blab:EYS05_02125 are KEGG genes, often of other species, which seem to stand in for this genome's matching genes.

reaction | equation | compartment | EC | gene rule | PMID
rxn05871_c: primary_alcohol:NAD+ oxidoreductase | 1-Alcohol + NAD <-> NADH + H+ + RCHO | cytosol | 1.1.1.1, 1.1.1.71 | blab:EYS05_02125 or llw:kw2_1503 or bfr:BF1290 | -
rxn15053_c: Aldehyde:NAD+ oxidoreductase | H2O + NAD + RCHO <-> Fatty acid + NADH + 2 H+ | cytosol | 1.2.1.3, 1.2.1.5 | blab:EYS05_02130 | -
rxn31412_c: Butanoyl-CoA:oxygen 2-oxidoreductase | Butyryl-CoA + FAD <-> Crotonyl-CoA + FADH2 | cytosol | 1.3.3.6, 1.3.8.1, 1.3.99.- | fnu:FN1424 | -